Primary bile acid biosynthesis in an organism or community that the file does not name
Subsystem of BPE_RA1 (Devlin-Moyer/macaw), a genome-scale metabolic model of an organism or community that the file does not name. It holds 6 reactions and 4 genes.

- H2O + Taurocholate <-> Taurine + Cholic acid in the system. Taurocholate amidohydrolase (EC 3.5.1.24), encoded by BP0474.
- H2O + Glycocholate <-> Glycine + Cholic acid in the system. Glycocholate amidohydrolase (EC 3.5.1.24), encoded by BP0474.
- H2O + Glycochenodeoxycholate -> Glycine + Chenodeoxycholate in the system. Glycochenodeoxycholate amidohydrolase (EC 3.5.1.24), encoded by BP0474.
- H2O + Taurochenodeoxycholate -> Taurine + Chenodeoxycholate in the system. chenodeoxycholoyltaurine amidohydrolase (EC 3.5.1.24, 3.5.1.74), encoded by BP0474.
- (25R)-3alpha,7alpha,12alpha-Trihydroxy-5beta-cholestan-26-oyl-CoA <-> (25S)-3alpha,7alpha,12alpha-Trihydroxy-5beta-cholestan-26-oyl-CoA in the system. 3alpha,7alpha,12alpha-trihydroxy-5beta-cholestan-26-oyl-CoA 25-epimerase (EC 5.1.99.4), encoded by BP2941 or BP2096 or BP1353.
- (25R)-3alpha,7alpha-Dihydroxy-5beta-cholestanoyl-CoA <-> (25S)-3alpha,7alpha-Dihydroxy-5beta-cholestanoyl-CoA in the system. 3alpha,7alpha-dihydroxy-5beta-cholestanoyl-CoA 25-epimerase (EC 5.1.99.4), encoded by BP2941 or BP2096 or BP1353.

Genes: BP0474, BP2941, BP2096, BP1353